One subsystem of Model Exported from COBRA Toolbox (emilpaulitz/PCM), a genome-scale metabolic model of an organism or community that the file does not name: 12 reactions and 8 genes.

reaction | equation | compartment | EC | gene rule | PMID
L-Leucine:2-oxoglutarate aminotransferase | alpha-Ketoglutarate, 2-Oxoglutarate + L-Leucine + 0.086095 prot_G00873 => Glutamate + 4-Methyl-2-oxopentanoate | chloroplast | 2.6.1.42 | ATBay_0_3G45600 | -
L-Leucine:2-oxoglutarate aminotransferase (reversible) | Glutamate + 4-Methyl-2-oxopentanoate + 0.148821 prot_G00873 => alpha-Ketoglutarate, 2-Oxoglutarate + L-Leucine | chloroplast | 2.6.1.42 | ATBay_0_3G45600 | -
acetyl-CoA:3-methyl-2-oxobutanoate C-acetyltransferase (thioester-hydrolysing, carboxymethyl-forming); | H2O, water + [FA0705] CoA 2:0 [Acetyl coenzyme A] + 3-Methyl-2-oxobutanoate + 0.0353426 prot_G00364 => H+, proton + alpha-Isopropylmalate + Coenzyme A | chloroplast | 2.3.3.13 | ATBay_0_1G27320 | -
2-Isopropylmalate hydro-lyase | 2 H+, proton + alpha-Isopropylmalate + 7.76034e-05 prot_G00584 + 0.000159793 prot_G01094 => H2O, water + 2-Isopropylmaleate | chloroplast | 4.2.1.33 | ATBay_0_2G42440 and ATBay_0_4G20380 | -
acetyl-CoA:3-methyl-2-oxobutanoate C-acetyltransferase (thioester-hydrolysing, carboxymethyl-forming); | H2O, water + [FA0705] CoA 2:0 [Acetyl coenzyme A] + 3-Methyl-2-oxobutanoate + 0.034979 prot_G00132 => H+, proton + alpha-Isopropylmalate + Coenzyme A | chloroplast | 2.3.3.13 | ATBay_0_1G66690 | -
3-Isopropylmalate hydro-lyase | 2 H+, proton + (2R,3S)-3-Isopropylmalate + 7.76034e-05 prot_G00584 + 0.000159793 prot_G01094 => H2O, water + 2-Isopropylmaleate | chloroplast | 4.2.1.33 | ATBay_0_2G42440 and ATBay_0_4G20380 | -
acetyl-CoA:3-methyl-2-oxobutanoate C-acetyltransferase (thioester-hydrolysing, carboxymethyl-forming); | H2O, water + [FA0705] CoA 2:0 [Acetyl coenzyme A] + 3-Methyl-2-oxobutanoate + 0.0283593 prot_G01289 => H+, proton + alpha-Isopropylmalate + Coenzyme A | chloroplast | 2.3.3.13 | ATBay_0_5G29720 | -
(2R,3S)-3-isopropylmalate:NAD+ oxidoreductase | H+, proton + (2R,3S)-3-Isopropylmalate + Nicotinamide adenine dinucleotide + 1.10641 prot_G00062 => Nicotinamide adenine dinucleotide - reduced + (2S)-2-Isopropyl-3-oxosuccinate | chloroplast | 1.1.1.85 | ATBay_0_1G72860 | -
2-Oxo-4-methyl-3-carboxypentanoate decarboxylation | (2S)-2-Isopropyl-3-oxosuccinate + 1.10641 prot_G00062 => H+, proton + 4-Methyl-2-oxopentanoate + CO2, carbon dioxide | chloroplast | 1.1.1.85 | ATBay_0_1G72860 | -
acetyl-CoA:3-methyl-2-oxobutanoate C-acetyltransferase (thioester-hydrolysing, carboxymethyl-forming); | H2O, water + [FA0705] CoA 2:0 [Acetyl coenzyme A] + 3-Methyl-2-oxobutanoate + 0.0284204 prot_G01515 => H+, proton + alpha-Isopropylmalate + Coenzyme A | chloroplast | 2.3.3.13 | ATBay_0_5G29730 | -
2-Isopropylmalate hydro-lyase (reversible) | H2O, water + 2-Isopropylmaleate + 7.76034e-05 prot_G00584 + 0.000159793 prot_G01094 => 2 H+, proton + alpha-Isopropylmalate | chloroplast | 4.2.1.33 | ATBay_0_2G42440 and ATBay_0_4G20380 | -
3-Isopropylmalate hydro-lyase (reversible) | H2O, water + 2-Isopropylmaleate + 7.76034e-05 prot_G00584 + 0.000159793 prot_G01094 => 2 H+, proton + (2R,3S)-3-Isopropylmalate | chloroplast | 4.2.1.33 | ATBay_0_2G42440 and ATBay_0_4G20380 | -

Genes: ATBay_0_3G45600, ATBay_0_1G27320, ATBay_0_1G66690, ATBay_0_5G29720, ATBay_0_5G29730, ATBay_0_1G72860, ATBay_0_2G42440, ATBay_0_4G20380

Subsystem: MetaCyc:L-leucine biosynthesis